Model Exported from COBRA Toolbox (hongzhonglu/yeast_GEM_multi_omics_analysis): Citrate cycle (TCA cycle)
Organism: Saccharomyces cerevisiae S288C
14 reactions and 23 genes.

1. fumarase, cytoplasmic
   fumarate + H2O ⇌ (S)-malate  (cytoplasm)
   Genes: FUM1

2. malate dehydrogenase, cytoplasmic
   (S)-malate + NAD ⇌ H+ + NADH + oxaloacetate  (cytoplasm)
   Genes: MDH2

3. isocitrate dehydrogenase (NAD+)
   isocitrate + NAD → 2-oxoglutarate + CO2 + NADH  (cytoplasm)
   Genes: IDH1 and IDH2

4. oxoglutarate dehydrogenase (lipoamide)
   2-oxoglutarate + H+ + lipoamide → CO2 + S(8)-succinyldihydrolipoamide  (cytoplasm)
   Genes: (KGD2 and LPD1 and KGD1 and KGD4) or (KGD2 and LPD1 and KGD1)

5. oxoglutarate dehydrogenase (dihydrolipoamide S-succinyltransferase)
   CoA + S(8)-succinyldihydrolipoamide → dihydrolipoamide + succinyl-CoA  (cytoplasm)
   Genes: (KGD2 and LPD1 and KGD1 and KGD4) or (KGD2 and LPD1 and KGD1)

6. succinate-CoA ligase (ADP-forming)
   ADP + phosphate + succinyl-CoA → ATP + CoA + succinate  (cytoplasm)
   Genes: LSC2 and LSC1

7. fumarate reductase
   FADH2 + fumarate ⇌ FAD + H+ + succinate  (cytoplasm)
   Genes: FRD1
   Note: model.S(606,350) curated (PR #222)

8. succinate dehydrogenase (ubiquinone-6)
   succinate + ubiquinone-6 ⇌ fumarate + ubiquinol-6  (cytoplasm)
   Genes: (SDH4 and SDH9 and SDH3 and SDH2) or (SDH4 and SDH3 and SDH1 and SDH2) or (SHH4 and SDH9 and SDH3 and SDH2)

9. fumarase
   fumarate + H2O ⇌ (S)-malate  (cytoplasm)
   Genes: FUM1

10. malate dehydrogenase
   (S)-malate + NAD ⇌ H+ + NADH + oxaloacetate  (cytoplasm)
   Genes: MDH1

11. citrate synthase
   acetyl-CoA + H2O + oxaloacetate → citrate + CoA + H+  (cytoplasm)
   Genes: CIT1 or CIT3

12. malate dehydrogenase, peroxisomal
   (S)-malate + NAD ⇌ H+ + NADH + oxaloacetate  (cytoplasm)
   Genes: MDH3

13. citrate synthase, peroxisomal
   acetyl-CoA + H2O + oxaloacetate → citrate + CoA + H+  (cytoplasm)
   Genes: CIT2

14. isocitrate dehydrogenase
   isocitrate + NADP(+) → 2-oxoglutarate + CO2 + NADPH  (cytoplasm)
   Genes: IDP1

Genes: CIT1, CIT3, CIT2, FUM1, FRD1, IDH1, IDH2, MDH1, MDH2, MDH3, KGD2, LPD1, KGD1, KGD4, SDH4, SDH9, SDH3, SDH2, SDH1, SHH4, LSC2, LSC1, IDP1